One subsystem of Bacillus_sp._bc15 (ranjanpornl/smetana_tests), a genome-scale metabolic model of Bacillus sp. bc15: 6 reactions and 5 genes.
The model file names no subsystems; reactions are grouped by the subsystem or pathway that their identifiers have in BiGG, VMH, KEGG or MetaCyc, so a group may be only a fragment of its pathway.

1. Acetoin dehydrogenase, EC 1.1.1.303
   R Acetoin + NAD+ => Diacetyl + H+ + NADH  (cytosol)
   Genes: BUA87_RS00295

2. 3-HYDROXYBUTYRATE-DEHYDROGENASE-RXN, EC 1.1.1.30
   (R)-3-Hydroxybutanoate + NAD+ <=> Acetoacetate + H+ + NADH  (cytosol)
   Genes: BUA87_RS17315

3. Butanol synthase, EC 1.1.1.-
   Butanal + H+ + NADH <=> 1-Butanol + NAD+  (cytosol)
   Genes: BUA87_RS16785 or BUA87_RS20590

4. Butanol synthase (NADPH), EC 1.1.1.-, 1.1.1.1, 1.1.1.188, 1.1.1.2, 1.1.1.21
   Butanal + H+ + NADPH => 1-Butanol + NADP+  (cytosol)

5. HCO3 equilibration reaction, EC 4.2.1.1
   CO2 + H2O <=> H+ + Bicarbonate  (cytosol)
   Genes: BUA87_RS25395 (can also be spontaneous)

6. VACOAI_2
   4 H+ + Vinylacetyl-CoA <=> Crotonyl-CoA  (cytosol)

Subsystem: Butanoate metabolism